One subsystem of iMA1267 (SBGlab/SBG_GEMs), a genome-scale metabolic model of an organism or community that the file does not name: 20 reactions and 54 genes.
The model file names no subsystems; reactions are grouped by the subsystem or pathway that their identifiers have in BiGG, VMH, KEGG or MetaCyc, so a group may be only a fragment of its pathway.

1. ATP synthase four protons for one ATP periplasm, EC 3.6.3.14
   ADP [cytosol] + 4 H [periplasm] + Phosphate [cytosol] <-> ATP [cytosol] + H2O [cytosol] + 3 H [cytosol]
   Genes: ORM47986.1 and ORM47985.1 and ORM47984.1 and ORM47991.1 and ORM47990.1 and ORM47989.1 and ORM47988.1 and ORM47987.1 and ORM47983.1

2. cytochrome oxidase bd ubiquinol 8 2 protons periplasm
   2 H [cytosol] + 0.5 O2 [cytosol] + Ubiquinol 8 [cytosol] -> H2O [cytosol] + 2 H [periplasm] + Ubiquinone 8 [cytosol]
   Genes: ORM47286.1 and ORM47285.1

3. cytochrome oxidase bo3 ubiquinol 8 4 protons periplasm
   4 H [cytosol] + 0.5 O2 [cytosol] + Ubiquinol 8 [cytosol] -> H2O [cytosol] + 4 H [periplasm] + Ubiquinone 8 [cytosol]
   Genes: ORM46346.1 and ORM46347.1 and ORM46348.1 and ORM46349.1

4. glycerol 3 phosphate dehydrogenase ubiquinone 8
   Glycerol 3 phosphate + Ubiquinone 8 -> Dihydroxyacetone phosphate + Ubiquinol 8  (cytosol)
   Genes: ORM46479.1

5. Glucose dehydrogenase ubiquinone 8 as acceptor periplasm
   D Glucose [periplasm] + H2O [periplasm] + Ubiquinone 8 [cytosol] -> D Gluconate [periplasm] + H [periplasm] + Ubiquinol 8 [cytosol]
   Genes: ORM46439.1

6. D lactate dehydrogenase
   D Lactate + Ubiquinone 8 -> Pyruvate + Ubiquinol 8  (cytosol)
   Genes: ORM49423.1

7. L Lactate dehydrogenase ubiquinone, EC 1.1.2.3
   L Lactate + Ubiquinone 8 -> Pyruvate + Ubiquinol 8  (cytosol)
   Genes: ORM45080.1

8. NADH dehydrogenase ubiquinone 8 3 protons periplasm, EC 1.6.5.3
   4 H [cytosol] + Nicotinamide adenine dinucleotide reduced [cytosol] + Ubiquinone 8 [cytosol] -> 3 H [periplasm] + NAD+ [cytosol] + Ubiquinol 8 [cytosol]
   Genes: ORM45748.1 and ORM45747.1 and ORM45746.1 and ORM45745.1 and ORM45744.1 and ORM45743.1 and ORM45742.1 and ORM45741.1 and ORM45740.1 and ORM45739.1 and ORM45738.1 and ORM45737.1 and ORM45736.1

9. NADH dehydrogenase ubiquinone 8
   H + Nicotinamide adenine dinucleotide reduced + Ubiquinone 8 -> NAD+ + Ubiquinol 8  (cytosol)
   Genes: ORM47348.1 or ORM44739.1

10. NADPH Quinone Reductase Ubiquinone 8
   H + Nicotinamide adenine dinucleotide phosphate reduced + Ubiquinone 8 -> NADP+ + Ubiquinol 8  (cytosol)
   Genes: ORM44736.1 or ORM47947.1 or ORM44739.1

11. NAD transhydrogenase, EC 1.6.1.1, 1.6.1.2, 1.6.1.3
   NAD+ + Nicotinamide adenine dinucleotide phosphate reduced -> Nicotinamide adenine dinucleotide reduced + NADP+  (cytosol)

12. succinate dehyrdogenase
   FADH2 + Ubiquinone 8 <-> FAD + Ubiquinol 8  (cytosol)
   Genes: ORM50075.1 and ORM50076.1 and ORM50077.1

13. succinate dehydrogenase irreversible
   Ubiquinone 8 + Succinate -> Fumarate + Ubiquinol 8  (cytosol)
   Genes: ORM50180.1 and ORM50181.1 and ORM50182.1 and ORM50183.1

14. NAD P transhydrogenase periplasm, EC 1.6.1.1
   2 H [periplasm] + Nicotinamide adenine dinucleotide reduced [cytosol] + NADP+ [cytosol] -> 2 H [cytosol] + NAD+ [cytosol] + Nicotinamide adenine dinucleotide phosphate reduced [cytosol]
   Genes: ORM47863.1 and ORM47861.1

15. thioredoxin reductase NADPH, EC 1.6.4.5, 1.8.1.9
   H + Nicotinamide adenine dinucleotide phosphate reduced + Oxidized thioredoxin -> NADP+ + Reduced thioredoxin  (cytosol)

16. Nitrate reductase
   2 H [cytosol] + Nitrate [cytosol] + Ubiquinol 8 [cytosol] -> H2O [cytosol] + 2 H [periplasm] + Nitrite [cytosol] + Ubiquinone 8 [cytosol]

17. nitrite Reductase NADH, EC 1.7.1.15, 1.7.1.4
   5 H + 3 Nicotinamide adenine dinucleotide reduced + Nitrite -> 2 H2O + 3 NAD+ + Ammonium  (cytosol)
   Genes: ORM44454.1 and ORM44453.1 Closed in the default model.

18. ubiquinol cytochrome c reductase
   2 Ferricytochrome c [cytosol] + 2 H [cytosol] + Ubiquinol 8 [cytosol] -> 2 Ferrocytochrome c [cytosol] + 2 H [periplasm] + Ubiquinone 8 [cytosol]
   Genes: ORM46305.1 and ORM46306.1 and ORM46307.1

19. cytochrome c oxidase aa3 2 protons1 electron periplasm
   2 Ferrocytochrome c [cytosol] + 2 H [cytosol] + 0.5 O2 [cytosol] -> 2 Ferricytochrome c [cytosol] + H2O [cytosol] + 2 H [periplasm]
   Genes: ORM47914.1 and ORM47913.1 and ORM47912.1 and ORM47911.1

20. cytochrome c oxidase bb3 05 protons1 electron periplasm
   2 Ferrocytochrome c [cytosol] + H [cytosol] + 0.5 O2 [cytosol] -> 2 Ferricytochrome c [cytosol] + H2O [cytosol] + H [periplasm]

Genes: ORM47986.1, ORM47985.1, ORM47984.1, ORM47991.1, ORM47990.1, ORM47989.1, ORM47988.1, ORM47987.1, ORM47983.1, ORM46305.1, ORM46306.1, ORM46307.1, ORM47286.1, ORM47285.1, ORM46346.1, ORM46347.1, ORM46348.1, ORM46349.1, ORM47914.1, ORM47913.1, ORM47912.1, ORM47911.1, ORM46479.1, ORM46439.1, ORM49423.1, ORM45080.1, ORM45748.1, ORM45747.1, ORM45746.1, ORM45745.1, ORM45744.1, ORM45743.1, ORM45742.1, ORM45741.1, ORM45740.1, ORM45739.1, ORM45738.1, ORM45737.1, ORM45736.1, ORM47348.1, ORM44739.1, ORM44736.1, ORM47947.1, ORM44454.1, ORM44453.1, ORM50075.1, ORM50076.1, ORM50077.1, ORM50180.1, ORM50181.1, ORM50182.1, ORM50183.1, ORM47863.1, ORM47861.1

Subsystem: Oxidative Phosphorylation